Erysipelothrix_rhusiopathiae_SY1027_SEED_model (LuisSoares/MMinte): Glycine, serine and threonine metabolism
Organism: Erysipelothrix rhusiopathiae SY1027
7 reactions and 11 genes.
The model file names no subsystems; reactions are grouped by the subsystem or pathway that their identifiers have in BiGG, VMH, KEGG or MetaCyc, so a group may be only a fragment of its pathway.

1. dihydrolipoylprotein:NAD+ oxidoreductase (rxn06493_c0), EC 1.8.1.4
   NAD + Dihydrolipolprotein <-> NADH + H+ + Lipoylprotein  (cytosol_0)
   Genes: RefSeq.1313290.3.CP005079.CDS.997922.999328.rev or RefSeq.1313290.3.CP005079.CDS.27690.29096.fwd

2. 5,10-Methylenetetrahydrofolate:glycine hydroxymethyltransferase (rxn00692_c0), EC 2.1.2.1
   H2O + Glycine + 5-10-Methylenetetrahydrofolate <-> L-Serine + Tetrahydrofolate  (cytosol_0)
   Genes: RefSeq.1313290.3.CP005079.CDS.1210668.1211900.rev or fig|1313290.3.peg.1277

3. L-serine ammonia-lyase (rxn00165_c0), EC 4.2.1.13, 4.3.1.17, 4.3.1.19
   L-Serine <-> NH3 + Pyruvate  (cytosol_0)
   Genes: fig|1313290.3.peg.971 and fig|1313290.3.peg.972

4. O phospho L serine phosphohydrolase (rxn00420_c0), EC 3.1.3.3
   H2O + phosphoserine -> Phosphate + L-Serine  (cytosol_0)
   Genes: fig|1313290.3.peg.1229

5. rxn12191 (rxn12191_c0), EC 1.1.1.-, 1.1.1.1
   NADP + Choline <-> NADPH + H+ + Betaine aldehyde  (cytosol_0)
   Genes: fig|1313290.3.peg.1319 or fig|1313290.3.peg.997 or fig|1313290.3.peg.996 or fig|1313290.3.peg.995

6. choline dehydrogenase (rxn10770_c0), EC 1.1.1.1
   NAD + Choline <-> NADH + H+ + Betaine aldehyde  (cytosol_0)
   Genes: fig|1313290.3.peg.1319 or fig|1313290.3.peg.997 or fig|1313290.3.peg.996 or fig|1313290.3.peg.995

7. L cystathionine cysteine lyase deaminating 2 oxobutanoate forming (rxn00742_c0), EC 4.4.1.1
   H2O + Cystathionine -> 2-Oxobutyrate + L-Cysteine + NH3  (cytosol_0)
   Genes: unknown gene